One subsystem of V (opencobra/cobratoolbox), a genome-scale metabolic model of Homo sapiens: 19 reactions and 23 genes.

reaction | equation | compartment | EC | gene rule | PMID
7-glutamyl-10FTHF transport, lysosomal | 10-formyltetrahydrofolate-[Glu](7) [cytosol] -> 10-formyltetrahydrofolate-[Glu](7) [lysosome] | several | - | - | -
10-Formyltetrahydrofolate lysosomal transport via diffusion | 10-Formyltetrahydrofolate [cytosol] <-> 10-Formyltetrahydrofolate [lysosome] | several | - | - | -
7-glutamyl-DHF transport, lysosomal | heptaglutamyl folate (DHF) [cytosol] -> heptaglutamyl folate (DHF) [lysosome] | several | - | - | -
7-glutamyl-THF transport, lysosomal | heptaglutamyl folate (THF) [cytosol] -> heptaglutamyl folate (THF) [lysosome] | several | - | - | -
N-acetyl-glucosamine lysosomal efflux | N-Acetyl-D-glucosamine [lysosome] -> N-Acetyl-D-glucosamine [cytosol] | several | - | - | -
V-type ATPase, H+ transporting, lysosomal | ATP [cytosol] + H2O [cytosol] + 3 H+ [cytosol] -> ADP [cytosol] + 4 H+ [lysosome] + Phosphate [cytosol] | several | 3.6.3.14 | (ATP6V0B and ATP6V0C and ATP6V0A4 and ATP6V0E1 and ATP6V0D2 or ATP6V0B and ATP6V0C and ATP6V0A4 and ATP6V0E1 and ATP6V0D1 or ATP6V0B and ATP6V0C and ATP6V0E1 and ATP6V0A1 and ATP6V0D2 or ATP6V0B and ATP6V0C and ATP6V0E1 and ATP6V0A1 and ATP6V0D1 or ATP6V0B and ATP6V0C and ATP6V0E1 and ATP6V0A4 and ATP6V0D2 or ATP6V0B and ATP6V0C and ATP6V0E1 and TCIRG1 and ATP6V0D1 or ATP6V0B and ATP6V0C and ATP6V0E1 and ATP6V0D2 and ATP6V0A4 or ATP6V0B and ATP6V0C and ATP6V0E1 and ATP6V0D1 and ATP6V0A2 or ATP6V0B and ATP6V0C and ATP6V0E1 and TCIRG1 and ATP6V0D2 or ATP6V0B and ATP6V0C and ATP6V0E1 and ATP6V0A4 and ATP6V0D1 or ATP6V0B and ATP6V0C and ATP6V0E1 and ATP6V0D2 and ATP6V0A2 or ATP6V0B and ATP6V0C and ATP6V0E1 and ATP6V0D1 and ATP6V0A4 or ATP6V0B and ATP6V0C and ATP6V0E1 and TCIRG1 and ATP6V0D2 or ATP6V0B and ATP6V0C and ATP6V0E1 and TCIRG1 and ATP6V0D1) and (ATP6V1D and ATP6V1F and ATP6V1G1 and ATP6V1E1 and ATP6V1C1 and ATP6V1A and ATP6V1H and ATP6V1B2 or ATP6V1D and ATP6V1F and ATP6V1G3 and ATP6V1B1 and ATP6V1E2 and ATP6V1H and ATP6V1C1 and ATP6V1A or ATP6V1D and ATP6V1H and ATP6V1F and ATP6V1G2 and ATP6V1C2 and ATP6V1B1 and ATP6V1A and ATP6V1E2 or ATP6V1D and ATP6V1F and ATP6V1C1 and ATP6V1G2 and ATP6V1A and ATP6V1H and ATP6V1E2 and ATP6V1B2 or ATP6V1D and ATP6V1G2 and ATP6V1F and ATP6V1B1 and ATP6V1H and ATP6V1E1 and ATP6V1A and ATP6V1C1 or ATP6V1D and ATP6V1H and ATP6V1G2 and ATP6V1F and ATP6V1E1 and ATP6V1C2 and ATP6V1B1 and ATP6V1A or ATP6V1D and ATP6V1H and ATP6V1F and ATP6V1G3 and ATP6V1E1 and ATP6V1C2 and ATP6V1A and ATP6V1B2 or ATP6V1D and ATP6V1F and ATP6V1E2 and ATP6V1G3 and ATP6V1H and ATP6V1C1 and ATP6V1A and ATP6V1B2 or ATP6V1D and ATP6V1F and ATP6V1G3 and ATP6V1C2 and ATP6V1E1 and ATP6V1A and ATP6V1H and ATP6V1B2 or ATP6V1D and ATP6V1F and ATP6V1G2 and ATP6V1B1 and ATP6V1H and ATP6V1E1 and ATP6V1C1 and ATP6V1A or ATP6V1D and ATP6V1G2 and ATP6V1F and ATP6V1B1 and ATP6V1A and ATP6V1H and ATP6V1E2 and ATP6V1C1 or ATP6V1D and ATP6V1H and ATP6V1F and ATP6V1C2 and ATP6V1B1 and ATP6V1A and ATP6V1G1 and ATP6V1E2 or ATP6V1D and ATP6V1H and ATP6V1G2 and ATP6V1F and ATP6V1C1 and ATP6V1B1 and ATP6V1A and ATP6V1E2 or ATP6V1D and ATP6V1G2 and ATP6V1F and ATP6V1H and ATP6V1E1 and ATP6V1A and ATP6V1B2 and ATP6V1C1 or ATP6V1D and ATP6V1F and ATP6V1C2 and ATP6V1B1 and ATP6V1E2 and ATP6V1G3 and ATP6V1H and ATP6V1A or ATP6V1D and ATP6V1H and ATP6V1G2 and ATP6V1F and ATP6V1B1 and ATP6V1A and ATP6V1E2 and ATP6V1C1 or ATP6V1D and ATP6V1F and ATP6V1C2 and ATP6V1G3 and ATP6V1H and ATP6V1E1 and ATP6V1A and ATP6V1B2 or ATP6V1D and ATP6V1F and ATP6V1G2 and ATP6V1E1 and ATP6V1A and ATP6V1H and ATP6V1B2 and ATP6V1C1 or ATP6V1D and ATP6V1F and ATP6V1C2 and ATP6V1B1 and ATP6V1G3 and ATP6V1E1 and ATP6V1A and ATP6V1H or ATP6V1D and ATP6V1F and ATP6V1G3 and ATP6V1A and ATP6V1H and ATP6V1E2 and ATP6V1C1 and ATP6V1B2 or ATP6V1D and ATP6V1F and ATP6V1G2 and ATP6V1C2 and ATP6V1B1 and ATP6V1E2 and ATP6V1H and ATP6V1A or ATP6V1D and ATP6V1G2 and ATP6V1F and ATP6V1C2 and ATP6V1A and ATP6V1H and ATP6V1E2 and ATP6V1B2 or ATP6V1D and ATP6V1F and ATP6V1G2 and ATP6V1A and ATP6V1H and ATP6V1E2 and ATP6V1C1 and ATP6V1B2 or ATP6V1D and ATP6V1F and ATP6V1G3 and ATP6V1C1 and ATP6V1B1 and ATP6V1A and ATP6V1H and ATP6V1E2 or ATP6V1D and ATP6V1F and ATP6V1B1 and ATP6V1E2 and ATP6V1G3 and ATP6V1H and ATP6V1C1 and ATP6V1A or ATP6V1D and ATP6V1G2 and ATP6V1F and ATP6V1C2 and ATP6V1H and ATP6V1E1 and ATP6V1A and ATP6V1B2 or ATP6V1D and ATP6V1H and ATP6V1F and ATP6V1G3 and ATP6V1E1 and ATP6V1B1 and ATP6V1A and ATP6V1C1 or ATP6V1D and ATP6V1F and ATP6V1H and ATP6V1G3 and ATP6V1C2 and ATP6V1B1 and ATP6V1E2 and ATP6V1A or ATP6V1D and ATP6V1F and ATP6V1G3 and ATP6V1C2 and ATP6V1B1 and ATP6V1E1 and ATP6V1A and ATP6V1H or ATP6V1D and ATP6V1F and ATP6V1E1 and ATP6V1A and ATP6V1H and ATP6V1G1 and ATP6V1C1 and ATP6V1B2 or ATP6V1D and ATP6V1F and ATP6V1B1 and ATP6V1E2 and ATP6V1G3 and ATP6V1H and ATP6V1A and ATP6V1C1 or ATP6V1D and ATP6V1F and ATP6V1G2 and ATP6V1B1 and ATP6V1E2 and ATP6V1H and ATP6V1C1 and ATP6V1A or ATP6V1D and ATP6V1H and ATP6V1F and ATP6V1G3 and ATP6V1E1 and ATP6V1C1 and ATP6V1A and ATP6V1B2 or ATP6V1D and ATP6V1H and ATP6V1F and ATP6V1C1 and ATP6V1A and ATP6V1G1 and ATP6V1E2 and ATP6V1B2 or ATP6V1D and ATP6V1F and ATP6V1G2 and ATP6V1B1 and ATP6V1A and ATP6V1H and ATP6V1E2 and ATP6V1C1 or ATP6V1D and ATP6V1H and ATP6V1F and ATP6V1G3 and ATP6V1A and ATP6V1E2 and ATP6V1C1 and ATP6V1B2 or ATP6V1D and ATP6V1H and ATP6V1F and ATP6V1E1 and ATP6V1G2 and ATP6V1C2 and ATP6V1A and ATP6V1B2 or ATP6V1D and ATP6V1F and ATP6V1G3 and ATP6V1H and ATP6V1E1 and ATP6V1C1 and ATP6V1A and ATP6V1B2 or ATP6V1D and ATP6V1H and ATP6V1F and ATP6V1E1 and ATP6V1B1 and ATP6V1A and ATP6V1G3 and ATP6V1C1 or ATP6V1D and ATP6V1H and ATP6V1F and ATP6V1B1 and ATP6V1G2 and ATP6V1E2 and ATP6V1A and ATP6V1C1 or ATP6V1D and ATP6V1G2 and ATP6V1F and ATP6V1C2 and ATP6V1B1 and ATP6V1H and ATP6V1E1 and ATP6V1A or ATP6V1D and ATP6V1F and ATP6V1G2 and ATP6V1B1 and ATP6V1E1 and ATP6V1A and ATP6V1H and ATP6V1C1 or ATP6V1D and ATP6V1G2 and ATP6V1F and ATP6V1C2 and ATP6V1B1 and ATP6V1E2 and ATP6V1H and ATP6V1A or ATP6V1D and ATP6V1F and ATP6V1G3 and ATP6V1B1 and ATP6V1E1 and ATP6V1A and ATP6V1H and ATP6V1C1 or ATP6V1D and ATP6V1F and ATP6V1G3 and ATP6V1B1 and ATP6V1E2 and ATP6V1H and ATP6V1A and ATP6V1C1 or ATP6V1D and ATP6V1F and ATP6V1E1 and ATP6V1B1 and ATP6V1A and ATP6V1H and ATP6V1G1 and ATP6V1C1 or ATP6V1D and ATP6V1H and ATP6V1F and ATP6V1E1 and ATP6V1G2 and ATP6V1A and ATP6V1C1 and ATP6V1B2 or ATP6V1D and ATP6V1F and ATP6V1G3 and ATP6V1E1 and ATP6V1C1 and ATP6V1A and ATP6V1H and ATP6V1B2 or ATP6V1D and ATP6V1H and ATP6V1F and ATP6V1E1 and ATP6V1C1 and ATP6V1A and ATP6V1G1 and ATP6V1B2 or ATP6V1D and ATP6V1F and ATP6V1G3 and ATP6V1C2 and ATP6V1E2 and ATP6V1H and ATP6V1A and ATP6V1B2 or ATP6V1D and ATP6V1F and ATP6V1G3 and ATP6V1C2 and ATP6V1H and ATP6V1E1 and ATP6V1A and ATP6V1B2 or ATP6V1D and ATP6V1F and ATP6V1C2 and ATP6V1B1 and ATP6V1G3 and ATP6V1H and ATP6V1E1 and ATP6V1A or ATP6V1D and ATP6V1F and ATP6V1C2 and ATP6V1B1 and ATP6V1A and ATP6V1H and ATP6V1G1 and ATP6V1E2 or ATP6V1D and ATP6V1H and ATP6V1G2 and ATP6V1F and ATP6V1A and ATP6V1E2 and ATP6V1C1 and ATP6V1B2 or ATP6V1D and ATP6V1H and ATP6V1F and ATP6V1G3 and ATP6V1E1 and ATP6V1A and ATP6V1C1 and ATP6V1B2 or ATP6V1D and ATP6V1H and ATP6V1F and ATP6V1E1 and ATP6V1C1 and ATP6V1G2 and ATP6V1A and ATP6V1B2 or ATP6V1D and ATP6V1F and ATP6V1G2 and ATP6V1C2 and ATP6V1H and ATP6V1E1 and ATP6V1A and ATP6V1B2 or ATP6V1D and ATP6V1F and ATP6V1C1 and ATP6V1A and ATP6V1H and ATP6V1G1 and ATP6V1E2 and ATP6V1B2 or ATP6V1D and ATP6V1H and ATP6V1F and ATP6V1E1 and ATP6V1B1 and ATP6V1A and ATP6V1G1 and ATP6V1C1 or ATP6V1D and ATP6V1F and ATP6V1C2 and ATP6V1A and ATP6V1H and ATP6V1G1 and ATP6V1E2 and ATP6V1B2 or ATP6V1D and ATP6V1G2 and ATP6V1F and ATP6V1A and ATP6V1H and ATP6V1E2 and ATP6V1C1 and ATP6V1B2 or ATP6V1D and ATP6V1F and ATP6V1B1 and ATP6V1G3 and ATP6V1E1 and ATP6V1C1 and ATP6V1A and ATP6V1H or ATP6V1D and ATP6V1F and ATP6V1G2 and ATP6V1C2 and ATP6V1A and ATP6V1H and ATP6V1E2 and ATP6V1B2 or ATP6V1D and ATP6V1H and ATP6V1F and ATP6V1C1 and ATP6V1B1 and ATP6V1A and ATP6V1G1 and ATP6V1E2 or ATP6V1D and ATP6V1F and ATP6V1G3 and ATP6V1H and ATP6V1E1 and ATP6V1C1 and ATP6V1A and ATP6V1B2 or ATP6V1D and ATP6V1F and ATP6V1C1 and ATP6V1A and ATP6V1H and ATP6V1E2 and ATP6V1G3 and ATP6V1B2 or ATP6V1D and ATP6V1F and ATP6V1G2 and ATP6V1C2 and ATP6V1B1 and ATP6V1H and ATP6V1E1 and ATP6V1A or ATP6V1D and ATP6V1G2 and ATP6V1F and ATP6V1H and ATP6V1E1 and ATP6V1C1 and ATP6V1A and ATP6V1B2 or ATP6V1D and ATP6V1F and ATP6V1G3 and ATP6V1C1 and ATP6V1A and ATP6V1H and ATP6V1E2 and ATP6V1B2 or ATP6V1D and ATP6V1F and ATP6V1B1 and ATP6V1G3 and ATP6V1E1 and ATP6V1A and ATP6V1H and ATP6V1C1 or ATP6V1D and ATP6V1F and ATP6V1A and ATP6V1H and ATP6V1E2 and ATP6V1G3 and ATP6V1C1 and ATP6V1B2 or ATP6V1D and ATP6V1F and ATP6V1B1 and ATP6V1G1 and ATP6V1E2 and ATP6V1H and ATP6V1C1 and ATP6V1A or ATP6V1D and ATP6V1H and ATP6V1F and ATP6V1C2 and ATP6V1B1 and ATP6V1A and ATP6V1E2 and ATP6V1G3 or ATP6V1D and ATP6V1H and ATP6V1F and ATP6V1C1 and ATP6V1A and ATP6V1E2 and ATP6V1G3 and ATP6V1B2 or ATP6V1D and ATP6V1H and ATP6V1F and ATP6V1E1 and ATP6V1A and ATP6V1G1 and ATP6V1C1 and ATP6V1B2 or ATP6V1D and ATP6V1G2 and ATP6V1F and ATP6V1E1 and ATP6V1A and ATP6V1H and ATP6V1B2 and ATP6V1C1 or ATP6V1D and ATP6V1G2 and ATP6V1F and ATP6V1H and ATP6V1C2 and ATP6V1A and ATP6V1E2 and ATP6V1B2 or ATP6V1D and ATP6V1F and ATP6V1G3 and ATP6V1B1 and ATP6V1H and ATP6V1E1 and ATP6V1C1 and ATP6V1A or ATP6V1D and ATP6V1F and ATP6V1C2 and ATP6V1G1 and ATP6V1H and ATP6V1E1 and ATP6V1A and ATP6V1B2 or ATP6V1D and ATP6V1F and ATP6V1C2 and ATP6V1B1 and ATP6V1G1 and ATP6V1H and ATP6V1E1 and ATP6V1A or ATP6V1D and ATP6V1F and ATP6V1E1 and ATP6V1C1 and ATP6V1B1 and ATP6V1A and ATP6V1H and ATP6V1G1 or ATP6V1D and ATP6V1H and ATP6V1G2 and ATP6V1F and ATP6V1C1 and ATP6V1A and ATP6V1E2 and ATP6V1B2 or ATP6V1D and ATP6V1F and ATP6V1B1 and ATP6V1G2 and ATP6V1E1 and ATP6V1C1 and ATP6V1A and ATP6V1H or ATP6V1D and ATP6V1F and ATP6V1C2 and ATP6V1E2 and ATP6V1G3 and ATP6V1H and ATP6V1A and ATP6V1B2 or ATP6V1D and ATP6V1F and ATP6V1G3 and ATP6V1H and ATP6V1E1 and ATP6V1A and ATP6V1B2 and ATP6V1C1 or ATP6V1D and ATP6V1H and ATP6V1F and ATP6V1G3 and ATP6V1C1 and ATP6V1B1 and ATP6V1A and ATP6V1E2 or ATP6V1D and ATP6V1H and ATP6V1F and ATP6V1E1 and ATP6V1C2 and ATP6V1A and ATP6V1G3 and ATP6V1B2 or ATP6V1D and ATP6V1H and ATP6V1F and ATP6V1G3 and ATP6V1B1 and ATP6V1A and ATP6V1E2 and ATP6V1C1 or ATP6V1D and ATP6V1F and ATP6V1E1 and ATP6V1C2 and ATP6V1A and ATP6V1H and ATP6V1G1 and ATP6V1B2 or ATP6V1D and ATP6V1G2 and ATP6V1F and ATP6V1H and ATP6V1C1 and ATP6V1B1 and ATP6V1A and ATP6V1E2 or ATP6V1D and ATP6V1F and ATP6V1B1 and ATP6V1G3 and ATP6V1H and ATP6V1E1 and ATP6V1A and ATP6V1C1 or ATP6V1D and ATP6V1F and ATP6V1G2 and ATP6V1E2 and ATP6V1H and ATP6V1C1 and ATP6V1A and ATP6V1B2 or ATP6V1D and ATP6V1H and ATP6V1F and ATP6V1G2 and ATP6V1C2 and ATP6V1A and ATP6V1E2 and ATP6V1B2 or ATP6V1D and ATP6V1H and ATP6V1F and ATP6V1E1 and ATP6V1C2 and ATP6V1B1 and ATP6V1A and ATP6V1G1 or ATP6V1D and ATP6V1F and ATP6V1G2 and ATP6V1C2 and ATP6V1E2 and ATP6V1H and ATP6V1A and ATP6V1B2 or ATP6V1D and ATP6V1H and ATP6V1G2 and ATP6V1F and ATP6V1E1 and ATP6V1A and ATP6V1C1 and ATP6V1B2 or ATP6V1D and ATP6V1H and ATP6V1G2 and ATP6V1F and ATP6V1E1 and ATP6V1B1 and ATP6V1A and ATP6V1C1 or ATP6V1D and ATP6V1F and ATP6V1G2 and ATP6V1B1 and ATP6V1H and ATP6V1E1 and ATP6V1A and ATP6V1C1 or ATP6V1D and ATP6V1F and ATP6V1G3 and ATP6V1B1 and ATP6V1A and ATP6V1H and ATP6V1E2 and ATP6V1C1 or ATP6V1D and ATP6V1H and ATP6V1F and ATP6V1G3 and ATP6V1E1 and ATP6V1C2 and ATP6V1B1 and ATP6V1A or ATP6V1D and ATP6V1G2 and ATP6V1F and ATP6V1C1 and ATP6V1A and ATP6V1H and ATP6V1E2 and ATP6V1B2 or ATP6V1D and ATP6V1F and ATP6V1G3 and ATP6V1C2 and ATP6V1B1 and ATP6V1E2 and ATP6V1H and ATP6V1A or ATP6V1D and ATP6V1F and ATP6V1G2 and ATP6V1C2 and ATP6V1B1 and ATP6V1E1 and ATP6V1A and ATP6V1H or ATP6V1D and ATP6V1G2 and ATP6V1F and ATP6V1C2 and ATP6V1E1 and ATP6V1A and ATP6V1H and ATP6V1B2 or ATP6V1D and ATP6V1F and ATP6V1G1 and ATP6V1E2 and ATP6V1H and ATP6V1C1 and ATP6V1A and ATP6V1B2 or ATP6V1D and ATP6V1F and ATP6V1G3 and ATP6V1E2 and ATP6V1H and ATP6V1A and ATP6V1B2 and ATP6V1C1 or ATP6V1D and ATP6V1F and ATP6V1A and ATP6V1H and ATP6V1G1 and ATP6V1E2 and ATP6V1C1 and ATP6V1B2 or ATP6V1D and ATP6V1F and ATP6V1G3 and ATP6V1C2 and ATP6V1B1 and ATP6V1A and ATP6V1H and ATP6V1E2 or ATP6V1D and ATP6V1F and ATP6V1G3 and ATP6V1H and ATP6V1E1 and ATP6V1A and ATP6V1B2 and ATP6V1C1 or ATP6V1D and ATP6V1H and ATP6V1F and ATP6V1G3 and ATP6V1E1 and ATP6V1C1 and ATP6V1B1 and ATP6V1A or ATP6V1D and ATP6V1F and ATP6V1G3 and ATP6V1C2 and ATP6V1B1 and ATP6V1H and ATP6V1E1 and ATP6V1A or ATP6V1D and ATP6V1H and ATP6V1G2 and ATP6V1F and ATP6V1C2 and ATP6V1B1 and ATP6V1A and ATP6V1E2 or ATP6V1D and ATP6V1H and ATP6V1F and ATP6V1C2 and ATP6V1A and ATP6V1G1 and ATP6V1E2 and ATP6V1B2 or ATP6V1D and ATP6V1F and ATP6V1H and ATP6V1G3 and ATP6V1E1 and ATP6V1A and ATP6V1B1 and ATP6V1C1 or ATP6V1D and ATP6V1F and ATP6V1G2 and ATP6V1E1 and ATP6V1C1 and ATP6V1A and ATP6V1H and ATP6V1B2 or ATP6V1D and ATP6V1F and ATP6V1G2 and ATP6V1E2 and ATP6V1H and ATP6V1A and ATP6V1B2 and ATP6V1C1 or ATP6V1D and ATP6V1H and ATP6V1F and ATP6V1G3 and ATP6V1C1 and ATP6V1A and ATP6V1E2 and ATP6V1B2 or ATP6V1D and ATP6V1F and ATP6V1B1 and ATP6V1G3 and ATP6V1H and ATP6V1E1 and ATP6V1C1 and ATP6V1A or ATP6V1D and ATP6V1H and ATP6V1F and ATP6V1E1 and ATP6V1C1 and ATP6V1B1 and ATP6V1A and ATP6V1G1 or ATP6V1D and ATP6V1F and ATP6V1B1 and ATP6V1A and ATP6V1H and ATP6V1E2 and ATP6V1G3 and ATP6V1C1 or ATP6V1D and ATP6V1F and ATP6V1E1 and ATP6V1C2 and ATP6V1B1 and ATP6V1A and ATP6V1H and ATP6V1G1 or ATP6V1D and ATP6V1H and ATP6V1G2 and ATP6V1F and ATP6V1E1 and ATP6V1C2 and ATP6V1A and ATP6V1B2 or ATP6V1D and ATP6V1G2 and ATP6V1F and ATP6V1B1 and ATP6V1H and ATP6V1E1 and ATP6V1C1 and ATP6V1A or ATP6V1D and ATP6V1F and ATP6V1B1 and ATP6V1A and ATP6V1H and ATP6V1G1 and ATP6V1E2 and ATP6V1C1 or ATP6V1D and ATP6V1F and ATP6V1C2 and ATP6V1G1 and ATP6V1E2 and ATP6V1H and ATP6V1A and ATP6V1B2 or ATP6V1D and ATP6V1G2 and ATP6V1F and ATP6V1B1 and ATP6V1E2 and ATP6V1H and ATP6V1A and ATP6V1C1 or ATP6V1D and ATP6V1H and ATP6V1F and ATP6V1E1 and ATP6V1C1 and ATP6V1G2 and ATP6V1B1 and ATP6V1A or ATP6V1D and ATP6V1H and ATP6V1F and ATP6V1B1 and ATP6V1A and ATP6V1E2 and ATP6V1G3 and ATP6V1C1 or ATP6V1D and ATP6V1F and ATP6V1C2 and ATP6V1G3 and ATP6V1E1 and ATP6V1A and ATP6V1H and ATP6V1B2 or ATP6V1D and ATP6V1H and ATP6V1F and ATP6V1B1 and ATP6V1A and ATP6V1G1 and ATP6V1E2 and ATP6V1C1 or ATP6V1D and ATP6V1G2 and ATP6V1F and ATP6V1B1 and ATP6V1E1 and ATP6V1A and ATP6V1H and ATP6V1C1 or ATP6V1D and ATP6V1F and ATP6V1B1 and ATP6V1G1 and ATP6V1H and ATP6V1E1 and ATP6V1A and ATP6V1C1 or ATP6V1D and ATP6V1F and ATP6V1G3 and ATP6V1E1 and ATP6V1A and ATP6V1H and ATP6V1B2 and ATP6V1C1 or ATP6V1D and ATP6V1F and ATP6V1G3 and ATP6V1C2 and ATP6V1A and ATP6V1H and ATP6V1E2 and ATP6V1B2 or ATP6V1D and ATP6V1F and ATP6V1G3 and ATP6V1E1 and ATP6V1C1 and ATP6V1A and ATP6V1H and ATP6V1B2 or ATP6V1D and ATP6V1F and ATP6V1G2 and ATP6V1C2 and ATP6V1B1 and ATP6V1A and ATP6V1H and ATP6V1E2 or ATP6V1D and ATP6V1G2 and ATP6V1F and ATP6V1E2 and ATP6V1H and ATP6V1C1 and ATP6V1A and ATP6V1B2 or ATP6V1D and ATP6V1H and ATP6V1F and ATP6V1A and ATP6V1G1 and ATP6V1E2 and ATP6V1C1 and ATP6V1B2 or ATP6V1D and ATP6V1H and ATP6V1F and ATP6V1E1 and ATP6V1C1 and ATP6V1A and ATP6V1G3 and ATP6V1B2 or ATP6V1D and ATP6V1H and ATP6V1F and ATP6V1C1 and ATP6V1G2 and ATP6V1B1 and ATP6V1A and ATP6V1E2 or ATP6V1D and ATP6V1G2 and ATP6V1F and ATP6V1E1 and ATP6V1C2 and ATP6V1B1 and ATP6V1A and ATP6V1H or ATP6V1D and ATP6V1G2 and ATP6V1F and ATP6V1C1 and ATP6V1B1 and ATP6V1A and ATP6V1H and ATP6V1E2 or ATP6V1D and ATP6V1F and ATP6V1G1 and ATP6V1H and ATP6V1E1 and ATP6V1C1 and ATP6V1A and ATP6V1B2 or ATP6V1D and ATP6V1F and ATP6V1C1 and ATP6V1G2 and ATP6V1B1 and ATP6V1A and ATP6V1H and ATP6V1E2 or ATP6V1D and ATP6V1H and ATP6V1F and ATP6V1C1 and ATP6V1G2 and ATP6V1A and ATP6V1E2 and ATP6V1B2 or ATP6V1D and ATP6V1H and ATP6V1F and ATP6V1A and ATP6V1E2 and ATP6V1G3 and ATP6V1C1 and ATP6V1B2 or ATP6V1D and ATP6V1F and ATP6V1G2 and ATP6V1H and ATP6V1E1 and ATP6V1C1 and ATP6V1A and ATP6V1B2 or ATP6V1D and ATP6V1G2 and ATP6V1F and ATP6V1B1 and ATP6V1E1 and ATP6V1C1 and ATP6V1A and ATP6V1H or ATP6V1D and ATP6V1H and ATP6V1F and ATP6V1E1 and ATP6V1G2 and ATP6V1B1 and ATP6V1A and ATP6V1C1 or ATP6V1D and ATP6V1F and ATP6V1C2 and ATP6V1B1 and ATP6V1G1 and ATP6V1E2 and ATP6V1H and ATP6V1A or ATP6V1D and ATP6V1F and ATP6V1G2 and ATP6V1B1 and ATP6V1E2 and ATP6V1H and ATP6V1A and ATP6V1C1 or ATP6V1D and ATP6V1H and ATP6V1G2 and ATP6V1F and ATP6V1C2 and ATP6V1A and ATP6V1E2 and ATP6V1B2 or ATP6V1D and ATP6V1H and ATP6V1F and ATP6V1G2 and ATP6V1A and ATP6V1E2 and ATP6V1C1 and ATP6V1B2 or ATP6V1D and ATP6V1F and ATP6V1H and ATP6V1A and ATP6V1E2 and ATP6V1B2 and ATP6V1G3 and ATP6V1C1 or ATP6V1D and ATP6V1G2 and ATP6V1F and ATP6V1E1 and ATP6V1C1 and ATP6V1A and ATP6V1H and ATP6V1B2 or ATP6V1D and ATP6V1F and ATP6V1B1 and ATP6V1G1 and ATP6V1E2 and ATP6V1H and ATP6V1A and ATP6V1C1 or ATP6V1D and ATP6V1F and ATP6V1G3 and ATP6V1E2 and ATP6V1H and ATP6V1C1 and ATP6V1A and ATP6V1B2 or ATP6V1D and ATP6V1F and ATP6V1G1 and ATP6V1E2 and ATP6V1H and ATP6V1A and ATP6V1B2 and ATP6V1C1 or ATP6V1D and ATP6V1F and ATP6V1G1 and ATP6V1H and ATP6V1E1 and ATP6V1A and ATP6V1B2 and ATP6V1C1 or ATP6V1D and ATP6V1H and ATP6V1G2 and ATP6V1F and ATP6V1E1 and ATP6V1C1 and ATP6V1B1 and ATP6V1A or ATP6V1D and ATP6V1F and ATP6V1C1 and ATP6V1B1 and ATP6V1A and ATP6V1H and ATP6V1G1 and ATP6V1E2 or ATP6V1D and ATP6V1F and ATP6V1G3 and ATP6V1B1 and ATP6V1E1 and ATP6V1C1 and ATP6V1A and ATP6V1H or ATP6V1D and ATP6V1F and ATP6V1C2 and ATP6V1G2 and ATP6V1E1 and ATP6V1A and ATP6V1H and ATP6V1B2 or ATP6V1D and ATP6V1H and ATP6V1F and ATP6V1E1 and ATP6V1G2 and ATP6V1C2 and ATP6V1B1 and ATP6V1A or ATP6V1D and ATP6V1H and ATP6V1F and ATP6V1C2 and ATP6V1A and ATP6V1E2 and ATP6V1G3 and ATP6V1B2 or ATP6V1D and ATP6V1G2 and ATP6V1F and ATP6V1C2 and ATP6V1B1 and ATP6V1A and ATP6V1H and ATP6V1E2 or ATP6V1D and ATP6V1H and ATP6V1F and ATP6V1C1 and ATP6V1B1 and ATP6V1A and ATP6V1E2 and ATP6V1G3 or ATP6V1D and ATP6V1H and ATP6V1F and ATP6V1G3 and ATP6V1C2 and ATP6V1A and ATP6V1E2 and ATP6V1B2 or ATP6V1D and ATP6V1F and ATP6V1C2 and ATP6V1B1 and ATP6V1A and ATP6V1H and ATP6V1E2 and ATP6V1G3 or ATP6V1D and ATP6V1G2 and ATP6V1F and ATP6V1E2 and ATP6V1H and ATP6V1A and ATP6V1B2 and ATP6V1C1 or ATP6V1D and ATP6V1H and ATP6V1F and ATP6V1E1 and ATP6V1C1 and ATP6V1B1 and ATP6V1A and ATP6V1G3 or ATP6V1D and ATP6V1H and ATP6V1F and ATP6V1E1 and ATP6V1C2 and ATP6V1A and ATP6V1G1 and ATP6V1B2 or ATP6V1D and ATP6V1H and ATP6V1F and ATP6V1E1 and ATP6V1C2 and ATP6V1B1 and ATP6V1A and ATP6V1G3 or ATP6V1D and ATP6V1F and ATP6V1B1 and ATP6V1G1 and ATP6V1H and ATP6V1E1 and ATP6V1C1 and ATP6V1A or ATP6V1D and ATP6V1F and ATP6V1C2 and ATP6V1A and ATP6V1H and ATP6V1E2 and ATP6V1G3 and ATP6V1B2 or ATP6V1D and ATP6V1F and ATP6V1C1 and ATP6V1B1 and ATP6V1A and ATP6V1H and ATP6V1E2 and ATP6V1G3 or ATP6V1D and ATP6V1F and ATP6V1G3 and ATP6V1E1 and ATP6V1A and ATP6V1H and ATP6V1B2 and ATP6V1C1 or ATP6V1D and ATP6V1F and ATP6V1G2 and ATP6V1H and ATP6V1E1 and ATP6V1A and ATP6V1B2 and ATP6V1C1 or ATP6V1D and ATP6V1H and ATP6V1G2 and ATP6V1F and ATP6V1E1 and ATP6V1C1 and ATP6V1A and ATP6V1B2 or ATP6V1D and ATP6V1H and ATP6V1F and ATP6V1E1 and ATP6V1A and ATP6V1G3 and ATP6V1C1 and ATP6V1B2) | -
choline phosphate intracellular transport | Choline phosphate [cytosol] <-> Choline phosphate [lysosome] | several | - | - | -
dihydrofolate reversible lysosomal transport | 7,8-Dihydrofolate [cytosol] <-> 7,8-Dihydrofolate [lysosome] | several | - | - | -
formaldehyde transport via diffusion (lysosomall) | Formaldehyde [lysosome] <-> Formaldehyde [cytosol] | several | - | - | -
glucuronate transport into lysososme | D-Glucuronate [cytosol] + H+ [cytosol] <-> D-Glucuronate [lysosome] + H+ [lysosome] | several | - | SLC17A5 | -
Glutamate transport, lysosomal | L-Glutamate [lysosome] -> L-Glutamate [cytosol] | several | - | - | -
hydrogen peroxide lysosomal transport via diffusion | Hydrogen peroxide [cytosol] <-> Hydrogen peroxide [lysosome] | several | - | - | -
H2O transport, lysosomal | H2O [cytosol] <-> H2O [lysosome] | several | - | - | -
hyaluronan transport, extracellular to lysosome | hyaluronan [extracellular space] -> hyaluronan [lysosome] | several | 3.2.1.35 | - | -
Methanol transporter, lysosome | Methanol [cytosol] <-> Methanol [lysosome] | several | - | - | -
fatty acid intracellular transport | R total [cytosol] <-> R total [lysosome] | several | - | - | -
sphingosine intracellular transport | Sphingosine [cytosol] <-> Sphingosine [lysosome] | several | - | - | -
sphingomyelin intracellular transport | sphingomyelin (homo sapiens) [cytosol] <-> sphingomyelin (homo sapiens) [lysosome] | several | - | - | -
5,6,7,8-Tetrahydrofolate transport, diffusion, lysosomal | 5,6,7,8-Tetrahydrofolate [cytosol] <-> 5,6,7,8-Tetrahydrofolate [lysosome] | several | - | - | -

Genes: ATP6V0B, ATP6V0C, ATP6V0A4, ATP6V0E1, ATP6V0D2, ATP6V0D1, ATP6V0A1, TCIRG1, ATP6V0A2, ATP6V1D, ATP6V1F, ATP6V1G1, ATP6V1E1, ATP6V1C1, ATP6V1A, ATP6V1H, ATP6V1B2, ATP6V1G3, ATP6V1B1, ATP6V1E2, ATP6V1G2, ATP6V1C2, SLC17A5

Subsystem: Transport, Lysosomal